rBioNetDB (TheMEMOLab/SalmonMicrobialGenomeAtlas_SMGA): Cell Envelope Biosynthesis
Organism: an organism or community that the file does not name
130 reactions.
The model file names no subsystems; reactions are grouped by the subsystem or pathway that their identifiers have in BiGG, VMH, KEGG or MetaCyc, so a group may be only a fragment of its pathway.

reaction | equation | compartment | EC | gene rule | PMID
3OAR40: 3-oxoacyl-[acyl-carrier-protein] reductase (n-C4:0) | NADPH + H+ + Acetoacetyl-ACP <-> NADP+ + (3R)-3-Hydroxyacyl-[acyl-carrier protein] | cytosol | 1.1.1.100 | - | -
3HAD40: 3-hydroxyacyl-[acyl-carrier-protein] dehydratase (n-C4:0) | (3R)-3-Hydroxyacyl-[acyl-carrier protein] -> H2O + But-2-enoyl-[acyl-carrier protein] | cytosol | 4.2.1.58 | - | -
EAR40x: Enoyl-[acyl-carrier-protein] reductase (NADH) (n-C4:0) | H+ + NADH + But-2-enoyl-[acyl-carrier protein] -> NAD+ + Butyryl-ACP (n-C4:0ACP) | cytosol | 2.3.1.- | - | -
3OAS60: 3-oxoacyl-[acyl-carrier-protein] synthase (n-C6:0) | H+ + Malonyl-[acyl-carrier protein] + Butyryl-ACP (n-C4:0ACP) -> CO2 + ACP + 3-Oxohexanoyl-[acyl-carrier protein] | cytosol | 2.3.1.86 | - | -
3OAR60: 3-oxoacyl-[acyl-carrier-protein] reductase (n-C6:0) | NADPH + H+ + 3-Oxohexanoyl-[acyl-carrier protein] <-> NADP+ + (R)-3-Hydroxyhexanoyl-[acyl-carrier protein] | cytosol | 1.1.1.100, 2.3.1.-, 2.3.1.85 | - | -
3HAD60: 3-hydroxyacyl-[acyl-carrier-protein] dehydratase (n-C6:0) | (R)-3-Hydroxyhexanoyl-[acyl-carrier protein] -> H2O + Trans-Hex-2-enoyl-[acyl-carrier protein] | cytosol | 2.3.1.-, 2.3.1.85, 2.3.1.86 | - | -
EAR60x: Enoyl-[acyl-carrier-protein] reductase (NADH) (n-C6:0) | H+ + NADH + Trans-Hex-2-enoyl-[acyl-carrier protein] -> NAD+ + Hexanoyl-ACP (n-C6:0ACP) | cytosol | 2.3.1.- | - | -
3OAS80: 3-oxoacyl-[acyl-carrier-protein] synthase (n-C8:0) | H+ + Malonyl-[acyl-carrier protein] + Hexanoyl-ACP (n-C6:0ACP) -> CO2 + ACP + 3-Oxooctanoyl-[acyl-carrier protein] | cytosol | 2.3.1.86 | - | -
3OAR80: 3-oxoacyl-[acyl-carrier-protein] reductase (n-C8:0) | NADPH + H+ + 3-Oxooctanoyl-[acyl-carrier protein] <-> NADP+ + (R)-3-Hydroxyoctanoyl-[acyl-carrier protein] | cytosol | 1.1.1.100, 2.3.1.-, 2.3.1.85 | - | -
3HAD80: 3-hydroxyacyl-[acyl-carrier-protein] dehydratase (n-C8:0) | (R)-3-Hydroxyoctanoyl-[acyl-carrier protein] -> H2O + Trans-Oct-2-enoyl-[acyl-carrier protein] | cytosol | 2.3.1.-, 2.3.1.85, 2.3.1.86 | - | -
EAR80x: Enoyl-[acyl-carrier-protein] reductase (NADH) (n-C8:0) | H+ + NADH + Trans-Oct-2-enoyl-[acyl-carrier protein] -> NAD+ + Octanoyl-ACP (n-C8:0ACP) | cytosol | 2.3.1.- | - | -
3OAS100: 3-oxoacyl-[acyl-carrier-protein] synthase (n-C10:0) | H+ + Malonyl-[acyl-carrier protein] + Octanoyl-ACP (n-C8:0ACP) -> CO2 + ACP + 3-Oxodecanoyl-[acyl-carrier protein] | cytosol | 2.3.1.86 | - | -
3OAR100: 3-oxoacyl-[acyl-carrier-protein] reductase (n-C10:0) | NADPH + H+ + 3-Oxodecanoyl-[acyl-carrier protein] <-> NADP+ + (R)-3-Hydroxydecanoyl-[acyl-carrier protein] | cytosol | 1.1.1.100, 2.3.1.-, 2.3.1.85 | - | -
3HAD100: 3-hydroxyacyl-[acyl-carrier-protein] dehydratase (n-C10:0) | (R)-3-Hydroxydecanoyl-[acyl-carrier protein] -> H2O + Trans-Dec-2-enoyl-[acyl-carrier protein] | cytosol | 2.3.1.-, 2.3.1.85, 2.3.1.86 | - | -
EAR100x: Enoyl-[acyl-carrier-protein] reductase (NADH) (n-C10:0) | H+ + NADH + Trans-Dec-2-enoyl-[acyl-carrier protein] -> NAD+ + Decanoyl-ACP (n-C10:0ACP) | cytosol | 2.3.1.- | - | -
3OAS120: 3-oxoacyl-[acyl-carrier-protein] synthase (n-C12:0) | H+ + Malonyl-[acyl-carrier protein] + Decanoyl-ACP (n-C10:0ACP) -> CO2 + ACP + 3-Oxododecanoyl-[acyl-carrier protein] | cytosol | 2.3.1.86 | - | -
3OAR120: 3-oxoacyl-[acyl-carrier-protein] reductase (n-C12:0) | NADPH + H+ + 3-Oxododecanoyl-[acyl-carrier protein] <-> NADP+ + (R)-3-Hydroxydodecanoyl-[acyl-carrier protein] | cytosol | 1.1.1.100, 2.3.1.-, 2.3.1.85 | - | -
3HAD120: 3-hydroxyacyl-[acyl-carrier-protein] dehydratase (n-C12:0) | (R)-3-Hydroxydodecanoyl-[acyl-carrier protein] -> H2O + Trans-Dodec-2-enoyl-[acyl-carrier protein] | cytosol | 2.3.1.-, 2.3.1.85, 2.3.1.86 | - | -
EAR120x: Enoyl-[acyl-carrier-protein] reductase (NADH) (n-C12:0) | H+ + NADH + Trans-Dodec-2-enoyl-[acyl-carrier protein] -> NAD+ + Dodecanoyl-ACP (n-C12:0ACP) | cytosol | 2.3.1.- | - | -
3OAS140: 3-oxoacyl-[acyl-carrier-protein] synthase (n-C14:0) | H+ + Malonyl-[acyl-carrier protein] + Dodecanoyl-ACP (n-C12:0ACP) -> CO2 + ACP + 3-Oxotetradecanoyl-[acyl-carrier protein] | cytosol | 2.3.1.86 | - | -
3OAR140: 3-oxoacyl-[acyl-carrier-protein] reductase (n-C14:0) | NADPH + H+ + 3-Oxotetradecanoyl-[acyl-carrier protein] <-> NADP+ + (R)-3-Hydroxytetradecanoyl-[acyl-carrier protein] | cytosol | 1.1.1.100, 2.3.1.-, 2.3.1.85 | - | -
3HAD140: 3-hydroxyacyl-[acyl-carrier-protein] dehydratase (n-C14:0) | (R)-3-Hydroxytetradecanoyl-[acyl-carrier protein] -> H2O + Trans-Tetradec-2-enoyl-[acyl-carrier protein] | cytosol | 2.3.1.-, 2.3.1.85, 2.3.1.86 | - | -
EAR140x: Enoyl-[acyl-carrier-protein] reductase (NADH) (n-C14:0) | H+ + NADH + Trans-Tetradec-2-enoyl-[acyl-carrier protein] -> NAD+ + Myristoyl-ACP (n-C14:0ACP) | cytosol | 2.3.1.- | - | -
3OAS160: 3-oxoacyl-[acyl-carrier-protein] synthase (n-C16:0) | H+ + Malonyl-[acyl-carrier protein] + Myristoyl-ACP (n-C14:0ACP) -> CO2 + ACP + 3-Oxohexadecanoyl-[acyl-carrier protein] | cytosol | 2.3.1.86 | - | -
3OAR160: 3-oxoacyl-[acyl-carrier-protein] reductase (n-C16:0) | NADPH + H+ + 3-Oxohexadecanoyl-[acyl-carrier protein] <-> NADP+ + R-3-hydroxypalmitoyl-[acyl-carrier protein] | cytosol | 1.1.1.100, 2.3.1.-, 2.3.1.85 | - | -
3HAD160: 3-hydroxyacyl-[acyl-carrier-protein] dehydratase (n-C16:0) | R-3-hydroxypalmitoyl-[acyl-carrier protein] -> H2O + Trans-Hexadec-2-enoyl-[acyl-carrier protein] | cytosol | 2.3.1.-, 2.3.1.85, 2.3.1.86 | - | -
EAR160x: Enoyl-[acyl-carrier-protein] reductase (NADH) (n-C16:0) | H+ + NADH + Trans-Hexadec-2-enoyl-[acyl-carrier protein] -> NAD+ + Palmitoyl-ACP (n-C16:0ACP) | cytosol | 1.3.1.9 | - | -
3OAS180: 3-oxoacyl-[acyl-carrier-protein] synthase (n-C18:0) | H+ + Malonyl-[acyl-carrier protein] + Palmitoyl-ACP (n-C16:0ACP) -> CO2 + ACP + 3-Oxooctadecanoyl-[acyl-carrier protein] | cytosol | 2.3.1.41 | - | -
3OAR180: 3-oxoacyl-[acyl-carrier-protein] reductase (n-C18:0) | NADPH + H+ + 3-Oxooctadecanoyl-[acyl-carrier protein] <-> NADP+ + (R)-3-Hydroxyoctadecanoyl-[acyl-carrier protein] | cytosol | 1.1.1.100 | - | -
3HAD180: 3-hydroxyacyl-[acyl-carrier-protein] dehydratase (n-C18:0) | (R)-3-Hydroxyoctadecanoyl-[acyl-carrier protein] -> H2O + Trans-octadec-2-enoyl-[acyl-carrier protein] | cytosol | 2.3.1.-, 4.2.1.-, 4.2.1.61 | - | -
EAR180x: Enoyl-[acyl-carrier-protein] reductase (NADH) (n-C18:0) | H+ + NADH + Trans-octadec-2-enoyl-[acyl-carrier protein] -> NAD+ + Octadecanoyl-ACP (n-C18:0ACP) | cytosol | 1.3.1.9 | - | -
EAR180y: Enoyl-[acyl-carrier-protein] reductase (NADPH) (n-C18:0) | NADPH + H+ + Trans-octadec-2-enoyl-[acyl-carrier protein] -> NADP+ + Octadecanoyl-ACP (n-C18:0ACP) | cytosol | 1.3.1.10 | - | -
AACPS1: Acyl-[acyl-carrier-protein] synthetase (n-C14:0) | ATP C10H12N5O13P3 + Tetradecanoate (n-C14:0) + ACP -> AMP C10H12N5O7P + Diphosphate + Myristoyl-ACP (n-C14:0ACP) | cytosol | 6.2.1.20 | - | -
FA140ACPHi: Fatty-acyl-ACP hydrolase | H2O + Myristoyl-ACP (n-C14:0ACP) -> H+ + Tetradecanoate (n-C14:0) + ACP | cytosol | 3.1.2.14 | - | -
AACPS2: Acyl-[acyl-carrier-protein] synthetase  (n-C14:1) | ATP C10H12N5O13P3 + Tetradecenoate (n-C14:1) + ACP -> AMP C10H12N5O7P + Diphosphate + Cis-tetradec-7-enoyl-[acyl-carrier protein] (n-C14:1) | cytosol | 6.2.1.20 | - | -
3OAS161: 3-oxoacyl-[acyl-carrier-protein] synthase (n-C16:1) | H+ + Malonyl-[acyl-carrier protein] + Cis-tetradec-7-enoyl-[acyl-carrier protein] (n-C14:1) -> CO2 + ACP + 3-oxo-cis-palm-9-eoyl-[acyl-carrier protein] | cytosol | 2.3.1.41 | - | -
3OAR161: 3-oxoacyl-[acyl-carrier-protein] reductase (n-C16:1) | NADPH + H+ + 3-oxo-cis-palm-9-eoyl-[acyl-carrier protein] -> NADP+ + (R)-3-hydroxy-cis-palm-9-eoyl-[acyl-carrier protein] | cytosol | 1.1.1.100 | - | -
3HAD161: 3-hydroxyacyl-[acyl-carrier-protein] dehydratase (n-C16:1) | (R)-3-hydroxy-cis-palm-9-eoyl-[acyl-carrier protein] -> H2O + Trans-3-cis-9-palmitoleoyl-[acyl-carrier protein] | cytosol | 4.2.1.61 | - | -
EAR161x: Enoyl-[acyl-carrier-protein] reductase (NADH) (n-C16:1) | H+ + NADH + Trans-3-cis-9-palmitoleoyl-[acyl-carrier protein] -> NAD+ + Cis-hexadec-9-enoyl-[acyl-carrier protein] (n-C16:1) | cytosol | 1.3.1.9 | - | -
3OAS181: 3-oxoacyl-[acyl-carrier-protein] synthase (n-C18:1) | H+ + Malonyl-[acyl-carrier protein] + Cis-hexadec-9-enoyl-[acyl-carrier protein] (n-C16:1) -> CO2 + ACP + 3-oxo-cis-vacc-11-enoyl-[acyl-carrier protein] | cytosol | 2.3.1.179 | - | -
3OAR181: 3-oxoacyl-[acyl-carrier-protein] reductase (n-C18:1) | NADPH + H+ + 3-oxo-cis-vacc-11-enoyl-[acyl-carrier protein] -> NADP+ + (R)-3-hydroxy-cis-vacc-11-enoyl-[acyl-carrier protein] | cytosol | 1.1.1.100 | - | -
3HAD181: 3-hydroxyacyl-[acyl-carrier-protein] dehydratase (n-C18:1) | (R)-3-hydroxy-cis-vacc-11-enoyl-[acyl-carrier protein] -> H2O + Trans-3-cis-11-vacceoyl-[acyl-carrier protein] | cytosol | 4.2.1.61 | - | -
EAR181x: Enoyl-[acyl-carrier-protein] reductase (NADH) (n-C18:1) | H+ + NADH + Trans-3-cis-11-vacceoyl-[acyl-carrier protein] -> NAD+ + Cis-octadec-11-enoyl-[acyl-carrier protein] (n-C18:1) | cytosol | 1.3.1.9 | - | -
EAR181y: Enoyl-[acyl-carrier-protein] reductase (NADPH) (n-C18:1) | NADPH + H+ + Trans-3-cis-11-vacceoyl-[acyl-carrier protein] -> NADP+ + Cis-octadec-11-enoyl-[acyl-carrier protein] (n-C18:1) | cytosol | 1.3.1.10 | - | -
AACPS3: Acyl-[acyl-carrier-protein] synthetase  (n-C16:0) | ATP C10H12N5O13P3 + Hexadecanoate (n-C16:0) + ACP -> AMP C10H12N5O7P + Diphosphate + Palmitoyl-ACP (n-C16:0ACP) | cytosol | 6.2.1.20 | - | -
FA160ACPHi: Fatty-acyl-ACP hydrolase | H2O + Palmitoyl-ACP (n-C16:0ACP) -> H+ + Hexadecanoate (n-C16:0) + ACP | cytosol | 3.1.2.14 | - | -
AACPS4: Acyl-[acyl-carrier-protein] synthetase  (n-C16:1) | ATP C10H12N5O13P3 + Hexadecenoate (n-C16:1) + ACP -> AMP C10H12N5O7P + Diphosphate + Cis-hexadec-9-enoyl-[acyl-carrier protein] (n-C16:1) | cytosol | - | - | -
FA161ACPHi: Fatty-acyl-ACP hydrolase | H2O + Cis-hexadec-9-enoyl-[acyl-carrier protein] (n-C16:1) -> H+ + Hexadecenoate (n-C16:1) + ACP | cytosol | 3.1.2.14 | - | -
AACPS5: Acyl-[acyl-carrier-protein] synthetase  (n-C18:1) | ATP C10H12N5O13P3 + Octadecenoate (n-C18:1) + ACP -> AMP C10H12N5O7P + Diphosphate + Cis-octadec-11-enoyl-[acyl-carrier protein] (n-C18:1) | cytosol | - | - | -
AACPS6: Acyl-[acyl-carrier-protein] synthetase  (n-C18:0) | ATP C10H12N5O13P3 + Octadecanoate (n-C18:0) + ACP -> AMP C10H12N5O7P + Diphosphate + Octadecanoyl-ACP (n-C18:0ACP) | cytosol | 6.2.1.20 | - | -
AACPS7: Acyl-[acyl-carrier-protein] synthetase  (n-C12:0) | ATP C10H12N5O13P3 + Dodecanoate (n-C12:0) + ACP -> AMP C10H12N5O7P + Diphosphate + Dodecanoyl-ACP (n-C12:0ACP) | cytosol | 6.2.1. | - | -
FA120ACPHi: Fatty-acyl-ACP hydrolase | H2O + Dodecanoyl-ACP (n-C12:0ACP) -> H+ + Dodecanoate (n-C12:0) + ACP | cytosol | 3.1.2.21 | - | -
AACPS8: Acyl-[acyl-carrier-protein] synthetase  (n-C10:0) | ATP C10H12N5O13P3 + ACP + Decanoate (n-C10:0) -> AMP C10H12N5O7P + Diphosphate + Decanoyl-ACP (n-C10:0ACP) | cytosol | 6.2.1.20 | - | -
FA100ACPHi: Fatty-acyl-ACP hydrolase | H2O + Decanoyl-ACP (n-C10:0ACP) -> H+ + ACP + Decanoate (n-C10:0) | cytosol | 3.1.2.21 | - | -
AACPS9: Acyl-[acyl-carrier-protein] synthetase  (n-C8:0) | ATP C10H12N5O13P3 + ACP + Octanoate (n-C8:0) -> AMP C10H12N5O7P + Diphosphate + Octanoyl-ACP (n-C8:0ACP) | cytosol | 6.2.1. | - | -
FA80ACPHi: Fatty-acyl-ACP hydrolase | H2O + Octanoyl-ACP (n-C8:0ACP) -> H+ + ACP + Octanoate (n-C8:0) | cytosol | 3.1.2.21 | - | -
EAR161y: Enoyl-[acyl-carrier-protein] reductase (NADPH) (n-C16:1) | NADPH + H+ + Trans-3-cis-9-palmitoleoyl-[acyl-carrier protein] -> NADP+ + Cis-hexadec-9-enoyl-[acyl-carrier protein] (n-C16:1) | cytosol | 1.3.1.10 | - | -
FA141ACPHi: Fatty-acyl-ACP hydrolase | H2O + Cis-tetradec-7-enoyl-[acyl-carrier protein] (n-C14:1) -> H+ + Tetradecenoate (n-C14:1) + ACP | cytosol | 3.1.2.14 | - | -
EAR160y: Enoyl-[acyl-carrier-protein] reductase (NADPH) (n-C16:0) | NADPH + H+ + Trans-Hexadec-2-enoyl-[acyl-carrier protein] -> NADP+ + Palmitoyl-ACP (n-C16:0ACP) | cytosol | 1.3.1.10 | - | -
EAR140y: Enoyl-[acyl-carrier-protein] reductase (NADPH) (n-C14:0) | NADPH + H+ + Trans-Tetradec-2-enoyl-[acyl-carrier protein] -> NADP+ + Myristoyl-ACP (n-C14:0ACP) | cytosol | 2.3.1.86 | - | -
EAR120y: Enoyl-[acyl-carrier-protein] reductase (NADPH) (n-C12:0) | NADPH + H+ + Trans-Dodec-2-enoyl-[acyl-carrier protein] -> NADP+ + Dodecanoyl-ACP (n-C12:0ACP) | cytosol | 2.3.1.86 | - | -
EAR100y: Enoyl-[acyl-carrier-protein] reductase (NADPH) (n-C10:0) | NADPH + H+ + Trans-Dec-2-enoyl-[acyl-carrier protein] -> NADP+ + Decanoyl-ACP (n-C10:0ACP) | cytosol | 2.3.1.86 | - | -
T2DECAI: Trans-2-decenoyl-ACP isomerase | Trans-Dec-2-enoyl-[acyl-carrier protein] <-> Cis-dec-3-enoyl-[acyl-carrier protein] (n-C10:1) | cytosol | - | - | -
3OAS121: 3-oxoacyl-[acyl-carrier-protein] synthase (n-C12:1) | H+ + Malonyl-[acyl-carrier protein] + Cis-dec-3-enoyl-[acyl-carrier protein] (n-C10:1) -> CO2 + ACP + 3-oxo-cis-dodec-5-enoyl-[acyl-carrier protein] | cytosol | 2.3.1.41 | - | -
3OAR121: 3-oxoacyl-[acyl-carrier-protein] reductase (n-C12:1) | NADPH + H+ + 3-oxo-cis-dodec-5-enoyl-[acyl-carrier protein] -> NADP+ + (R)-3-hydroxy-cis-dodec-5-enoyl-[acyl-carrier protein] | cytosol | 1.1.1.100 | - | -
3HAD121: 3-hydroxyacyl-[acyl-carrier-protein] dehydratase (n-C12:1) | (R)-3-hydroxy-cis-dodec-5-enoyl-[acyl-carrier protein] -> H2O + Trans-3-cis-5-dodecenoyl-[acyl-carrier protein] | cytosol | 4.2.1.61 | - | -
EAR121x: Enoyl-[acyl-carrier-protein] reductase (NADH) (n-C12:1) | H+ + NADH + Trans-3-cis-5-dodecenoyl-[acyl-carrier protein] -> NAD+ + Cis-dodec-5-enoyl-[acyl-carrier protein] (n-C12:1) | cytosol | 1.3.1.9 | - | -
3OAS141: 3-oxoacyl-[acyl-carrier-protein] synthase (n-C14:1) | H+ + Malonyl-[acyl-carrier protein] + Cis-dodec-5-enoyl-[acyl-carrier protein] (n-C12:1) -> CO2 + ACP + 3-oxo-cis-myristol-7-eoyl-[acyl-carrier protein] | cytosol | 2.3.1.41 | - | -
3OAR141: 3-oxoacyl-[acyl-carrier-protein] reductase (n-C14:1) | NADPH + H+ + 3-oxo-cis-myristol-7-eoyl-[acyl-carrier protein] -> NADP+ + (R)-3-hydroxy-cis-myristol-7-eoyl-[acyl-carrier protein] | cytosol | 1.1.1.100 | - | -
3HAD141: 3-hydroxyacyl-[acyl-carrier-protein] dehydratase (n-C14:1) | (R)-3-hydroxy-cis-myristol-7-eoyl-[acyl-carrier protein] -> H2O + Trans-3-cis-7-myristoleoyl-[acyl-carrier protein] | cytosol | 4.2.1.61 | - | -
EAR141x: Enoyl-[acyl-carrier-protein] reductase (NADH) (n-C14:1) | H+ + NADH + Trans-3-cis-7-myristoleoyl-[acyl-carrier protein] -> NAD+ + Cis-tetradec-7-enoyl-[acyl-carrier protein] (n-C14:1) | cytosol | 1.3.1.9 | - | -
EAR141y: Enoyl-[acyl-carrier-protein] reductase (NADPH) (n-C14:1) | NADPH + H+ + Trans-3-cis-7-myristoleoyl-[acyl-carrier protein] -> NADP+ + Cis-tetradec-7-enoyl-[acyl-carrier protein] (n-C14:1) | cytosol | 1.3.1.10 | - | -
EAR121y: Enoyl-[acyl-carrier-protein] reductase (NADPH) (n-C12:1) | NADPH + H+ + Trans-3-cis-5-dodecenoyl-[acyl-carrier protein] -> NADP+ + Cis-dodec-5-enoyl-[acyl-carrier protein] (n-C12:1) | cytosol | 1.3.1.10 | - | -
EAR80y: Enoyl-[acyl-carrier-protein] reductase (NADPH) (n-C8:0) | NADPH + H+ + Trans-Oct-2-enoyl-[acyl-carrier protein] -> NADP+ + Octanoyl-ACP (n-C8:0ACP) | cytosol | 2.3.1.86 | - | -
EAR60y: Enoyl-[acyl-carrier-protein] reductase (NADPH) (n-C6:0) | NADPH + H+ + Trans-Hex-2-enoyl-[acyl-carrier protein] -> NADP+ + Hexanoyl-ACP (n-C6:0ACP) | cytosol | 2.3.1.86 | - | -
EAR40y: Enoyl-[acyl-carrier-protein] reductase (NADPH) (n-C4:0) | NADPH + H+ + But-2-enoyl-[acyl-carrier protein] -> NADP+ + Butyryl-ACP (n-C4:0ACP) | cytosol | 2.3.1.86 | - | -
ALAALAr: D-alanine-D-alanine ligase (reversible) | ATP C10H12N5O13P3 + 2 D-Alanine <-> H+ + ADP C10H12N5O10P2 + Phosphate + D-Alanyl-D-alanine | cytosol | 6.3.2.4 | - | -
UGMDDS: UDP-N-acetylmuramoyl-L-alanyl-D-glutamyl-meso-2,6-diaminopimeloyl-D-alanyl-D-alanine synthetase | ATP C10H12N5O13P3 + D-Alanyl-D-alanine + UDP-N-acetylmuramoyl-L-alanyl-D-gamma-glutamyl-meso-2,6-diaminopimelate -> H+ + ADP C10H12N5O10P2 + Phosphate + UDP-N-acetylmuramoyl-L-alanyl-D-glutamyl-meso-2,6-diaminopimeloyl-D-alanyl-D-alanine | cytosol | 6.3.2.10 | - | -
PAPPT3: Phospho-N-acetylmuramoyl-pentapeptide-transferase (meso-2,6-diaminopimelate) | Undecaprenyl phosphate + UDP-N-acetylmuramoyl-L-alanyl-D-glutamyl-meso-2,6-diaminopimeloyl-D-alanyl-D-alanine -> UMP C9H11N2O9P + Undecaprenyl-diphospho-N-acetylmuramoyl-L-alanyl-D-glutamyl-meso-2,6-diaminopimeloyl-D-alanyl-D-alanine | cytosol | 2.7.8.13 | - | -
UAGPT3: UDP-N-acetylglucosamine-N-acetylmuramyl-(pentapeptide)pyrophosphoryl-undecaprenol N-acetylglucosamine transferase | UDP-N-acetyl-D-glucosamine + Undecaprenyl-diphospho-N-acetylmuramoyl-L-alanyl-D-glutamyl-meso-2,6-diaminopimeloyl-D-alanyl-D-alanine -> H+ + UDP C9H11N2O12P2 + Undecaprenyl-diphospho-N-acetylmuramoyl-(N-acetylglucosamine)-L-ala-D-glu-meso-2,6-diaminopimeloyl-D-ala-D-ala | cytosol | 2.4.1.227 | - | -
CDP4D6DGLCRx: CDP 4 dehydro 6 deoxyglucose reductase | H+ + NADH + CDP-4-dehydro-6-deoxy-D-glucose -> H2O + NAD+ + CDP-4-dehydro-3-6-dideoxy-D-glucose | cytosol | - | - | -
CDPABEQS: CDP abequose synthase | H+ + NADH + CDP-4-dehydro-3-6-dideoxy-D-glucose -> NAD+ + CDP-abequose | cytosol | - | - | -
ETHAAL: Ethanolamine ammonia-lyase | Ethanolamine -> Ammonium + Acetaldehyde | cytosol | 4.3.1.7 | - | -
FACOAE100: Fatty-acid-CoA thioesterase (decanoate) | H2O + Decanoyl-CoA (n-C10:0CoA) -> H+ + CoA + Decanoate (n-C10:0) | cytosol | 3.1.2.2 | - | -
FACOAE120: Fatty-acid-CoA thioesterase (dodecanoate) | H2O + Dodecanoyl-CoA (n-C12:0CoA) -> H+ + Dodecanoate (n-C12:0) + CoA | cytosol | 3.1.2.2 | - | -
FACOAE141: Fatty-acid-CoA thioesterase (tetradecenoate) | H2O + Tetradecenoyl-CoA (n-C14:1CoA) -> H+ + Tetradecenoate (n-C14:1) + CoA | cytosol | - | - | -
FACOAE160: Fatty-acid-CoA thioesterase (hexadecanoate) | H2O + Palmitoyl-CoA (n-C16:0CoA) -> H+ + Hexadecanoate (n-C16:0) + CoA | cytosol | 3.1.2.2, 3.1.2.22 | - | -
FACOAE161: Fatty-acid-CoA thioesterase (hexadecenoate) | H2O + Hexadecenoyl-CoA (n-C16:1CoA) -> H+ + Hexadecenoate (n-C16:1) + CoA | cytosol | - | - | -
FACOAE180: Fatty-acid-CoA thioesterase (octadecanoate) | H2O + Stearoyl-CoA (n-C18:0CoA) -> H+ + Octadecanoate (n-C18:0) + CoA | cytosol | 3.1.2.2 | - | -
FACOAE181: Fatty-acid-CoA thioesterase (octadecenoate) | H2O + Octadecenoyl-CoA (n-C18:1CoA) -> H+ + Octadecenoate (n-C18:1) + CoA | cytosol | - | - | -
FACOAE60: Fatty-acid-CoA thioesterase (hexanoate) | H2O + Hexanoyl-CoA (n-C6:0CoA) -> H+ + CoA + Hexanoate (n-C6:0) | cytosol | - | - | -
FACOAE80: Fatty-acid-CoA thioesterase (octanoate) | H2O + Octanoyl-CoA (n-C8:0CoA) -> H+ + CoA + Octanoate (n-C8:0) | cytosol | - | - | -
G1PACT: Glucosamine-1-phosphate N-acetyltransferase | Acetyl-CoA + D-Glucosamine 1-phosphate -> H+ + CoA + N-Acetyl-D-glucosamine 1-phosphate | cytosol | 2.3.1.157, 2.3.1.4 | - | -
UAGDP: UDP-N-acetylglucosamine diphosphorylase | H+ + UTP C9H11N2O15P3 + N-Acetyl-D-glucosamine 1-phosphate -> Diphosphate + UDP-N-acetyl-D-glucosamine | cytosol | 2.7.7.23 | - | -
ACGAMT: UDP-N-acetylglucosamine:undecaprenylphosphate N-acetylglucosamine -1-phosphate transferase | UDP-N-acetyl-D-glucosamine + Undecaprenyl phosphate -> UMP C9H11N2O9P + Undecaprenyl diphospho N-acetyl-glucosamine | cytosol | - | - | -
ACMAMUT: UDP-N-acetyl-D-mannosaminuronic acid transferase | Undecaprenyl diphospho N-acetyl-glucosamine + UDP-N-acetyl-D-mannosaminouronate -> H+ + UDP C9H11N2O12P2 + Undecaprenyl-diphospho-N-acetylglucosamine-N-acetylmannosaminuronate | cytosol | 2.4.1.180 | - | -
AADDGT: DTDP-N-4-acetamido-4,6-dideoxy-D-galactose transferase | DTDP-4-acetamido-4,6-dideoxy-D-galactose + Undecaprenyl-diphospho-N-acetylglucosamine-N-acetylmannosaminuronate -> H+ + DTDP C10H13N2O11P2 + Undecaprenyl-diphospho N-acetylglucosamine-N-acetylmannosaminuronate-N-acetamido-4,6-dideoxy-D-galactose | cytosol | 2.4.1.325 | - | -
UAG2E: UDP-N-acetylglucosamine 2-epimerase | UDP-N-acetyl-D-glucosamine <-> UDP-N-acetyl-D-mannosamine | cytosol | 5.1.3.14 | - | -
UACMAMO: UDP-N-acetyl-D-mannosamine oxidoreductase | H2O + 2 NAD+ + UDP-N-acetyl-D-mannosamine -> 3 H+ + 2 NADH + UDP-N-acetyl-D-mannosaminouronate | cytosol | 1.1.1.336 | - | -
UAGCVT: UDP-N-acetylglucosamine 1-carboxyvinyltransferase | Phosphoenolpyruvate + UDP-N-acetyl-D-glucosamine -> Phosphate + UDP-N-acetyl-3-O-(1-carboxyvinyl)-D-glucosamine | cytosol | 2.5.1.7 | - | -
UAPGR: UDP-N-acetylenolpyruvoylglucosamine reductase | NADPH + H+ + UDP-N-acetyl-3-O-(1-carboxyvinyl)-D-glucosamine -> NADP+ + UDP-N-acetylmuramate | cytosol | 1.3.1.98 | - | -
UAMAS: UDP-N-acetylmuramoyl-L-alanine synthetase | ATP C10H12N5O13P3 + L-Alanine + UDP-N-acetylmuramate -> H+ + ADP C10H12N5O10P2 + Phosphate + UDP-N-acetylmuramoyl-L-alanine | cytosol | 6.3.2.8 | - | -
UAMAGS: UDP-N-acetylmuramoyl-L-alanyl-D-glutamate synthetase | ATP C10H12N5O13P3 + D-Glutamate + UDP-N-acetylmuramoyl-L-alanine -> H+ + ADP C10H12N5O10P2 + Phosphate + UDP-N-acetylmuramoyl-L-alanyl-D-glutamate | cytosol | 6.3.2.9 | - | -
UAAGDS: UDP-N-acetylmuramoyl-L-alanyl-D-glutamyl-meso-2,6-diaminopimelate synthetase | ATP C10H12N5O13P3 + 26dap_M + UDP-N-acetylmuramoyl-L-alanyl-D-glutamate -> H+ + ADP C10H12N5O10P2 + Phosphate + UDP-N-acetylmuramoyl-L-alanyl-D-gamma-glutamyl-meso-2,6-diaminopimelate | cytosol | 6.3.2.13 | - | -
G1PTT: Glucose-1-phosphate thymidylyltransferase | H+ + DTTP C10H13N2O14P3 + D-Glucose 1-phosphate -> Diphosphate + DTDPglucose | cytosol | 2.7.7.24 | - | -
TDPGDH: DTDPglucose 4,6-dehydratase | DTDPglucose -> H2O + DTDP-4-dehydro-6-deoxy-D-glucose | cytosol | 4.2.1.46 | - | -
TDPAGTA: DTDP-4-amino-4,6-dideoxy-D-glucose transaminase | L-Glutamate + DTDP-4-dehydro-6-deoxy-D-glucose -> 2-Oxoglutarate + DTDP-4-amino-4,6-dideoxy-D-galactose | cytosol | 2.6.1.59 | - | -
TDPADGAT: DTDP-4-amino-4,6-dideoxy-D-glucose acetyltransferase | Acetyl-CoA + DTDP-4-amino-4,6-dideoxy-D-galactose -> H+ + CoA + DTDP-4-acetamido-4,6-dideoxy-D-galactose | cytosol | 2.3.1.210 | - | -
TDPDRE: DTDP-4-dehydrorhamnose 3,5-epimerase | DTDP-4-dehydro-6-deoxy-D-glucose -> DTDP-4-dehydro-6-deoxy-L-mannose | cytosol | 5.1.3.13 | - | -
TDPDRR: DTDP-4-dehydrorhamnose reductase | NADPH + H+ + DTDP-4-dehydro-6-deoxy-L-mannose -> NADP+ + DTDP-L-rhamnose | cytosol | 1.1.1.133 | - | -
UDCPRT: Rhamnosyl transferase | DTDP-L-rhamnose + Undecaprenyl diphosphate galactose -> H+ + DTDP C10H13N2O11P2 + Undecaprenyl diphosphate galactose-rhamnose | cytosol | - | - | -
UDCPMT: Mannosyl transferase | GDP-D-mannose + Undecaprenyl diphosphate galactose-rhamnose -> H+ + GDP C10H12N5O11P2 + Undecaprenyl diphosphate galactose-rhamnose-mannose | cytosol | - | - | -
GALUi: UTP-glucose-1-phosphate uridylyltransferase (irreversible) | H+ + UTP C9H11N2O15P3 + D-Glucose 1-phosphate -> Diphosphate + UDPglucose | cytosol | 2.7.7.64, 2.7.7.9 | - | -
UDPGD: UDPglucose 6-dehydrogenase | H2O + 2 NAD+ + UDPglucose -> 3 H+ + 2 NADH + UDP-D-glucuronate | cytosol | 1.1.1.22 | - | -
GF6PTA: Glutamine-fructose-6-phosphate transaminase | L-Glutamine + D-Fructose 6-phosphate -> L-Glutamate + D-Glucosamine 6-phosphate | cytosol | 2.6.1.16 | - | -
PGAMT: Phosphoglucosamine mutase | D-Glucosamine 1-phosphate <-> D-Glucosamine 6-phosphate | cytosol | 5.4.2.10 | - | -
GLUR: Glutamate racemase | D-Glutamate <-> L-Glutamate | cytosol | 5.1.1.3 | - | -
KDUI: 5-keto-4-deoxyuronate isomerase | 4-Deoxy-L-threo-5-hexosulose uronate -> 2,5-Diketo-3-deoxy-D-gluconate | cytosol | - | - | -
MI1PP: Myo-inositol 1-phosphatase | H2O + 1D-myo-Inositol 1-phosphate -> Phosphate + Myo-Inositol | cytosol | 3.1.3.25 | - | -
OACT: O-antigen Acetyl-Transferase | Acetyl-CoA + Undecaprenyl diphosphate galactose-rhamnose-mannose-abequose -> CoA + Undecaprenyl diphosphate galactose-rhamnose-mannose-abequose-acetyl | cytosol | - | - | -
UDCPDP: Undecaprenyl-diphosphatase | H2O + Undecaprenyl diphosphate -> H+ + Phosphate + Undecaprenyl phosphate | cytosol | - | - | -
UDCPGT: Undecaprenol-phosphate galactosephosphotransferase | 2 H+ + UDPgalactose + Undecaprenyl phosphate -> UMP C9H11N2O9P + Undecaprenyl diphosphate galactose | cytosol | - | - | -
UPLA4NT: Undecaprenyl phosphate 4-amino-4-deoxy L-arabinose synthase | Undecaprenyl phosphate + Uridine 5''-diphospho-{beta}-4-deoxy-4-amino-L-arabinose -> UDP C9H11N2O12P2 + Undecaprenyl phosphate-4-amino-4-deoxy-L-arabinose | cytosol | - | - | -
UDPGALM: UDPgalactopyranose mutase | UDPgalactose -> UDP-D-galacto-1,4-furanose | cytosol | 5.4.99.9 | - | -
GDMANE: GDP-4-dehydro-6-deoxy-D-mannose epimerase | GDP-4-dehydro-6-deoxy-D-mannose -> GDP-4-oxo-L-fucose | cytosol | 5 | - | -
GOFUCR: GDP-4-oxo-L-fucose reductase | NADPH + H+ + GDP-4-oxo-L-fucose -> NADP+ + GDP-L-fucose | cytosol | 1.1.1.271 | - | -
GDPMNH: GDP-mannose mannosyl hydrolase | H2O + GDP-D-mannose -> H+ + D-Mannose + GDP C10H12N5O11P2 | cytosol | - | - | -
GDPMNP: GDP-mannose phyrophosphatase | H2O + GDP-D-mannose -> 2 H+ + GMP C10H12N5O8P + D-Mannose 1-phosphate | cytosol | 3.6.1.-, 3.6.1.21 | - | -
MAN1PT2: Mannose-1-phosphate guanylyltransferase (GDP) | H+ + GDP C10H12N5O11P2 + D-Mannose 1-phosphate -> Phosphate + GDP-D-mannose | cytosol | 2.7.7.22 | - | -
GMAND: GDP-D-mannose dehydratase | GDP-D-mannose -> H2O + GDP-4-dehydro-6-deoxy-D-mannose | cytosol | 4.2.1.47 | - | -